Path2Models BMID000000141485: genome-scale metabolic model of Rickettsia typhi str. B9991CWPP
Generated automatically from KEGG and MetaCyc with the SuBliMinaL Toolbox for the Path2Models project (PMID 24180668). The file also holds 513 placeholder transport steps without genes, one for each metabolite, which are not listed.

The model has 375 reactions, 969 metabolites and 180 genes. Metabolites by compartment: intracellular 469, extracellular 467, biomass 33.
The model assigns no subsystems; reactions are grouped by the KEGG pathway of their KEGG reaction, so a group may be only a fragment of its pathway. Arrows are two-way because the pipeline did not curate directions.

Subsystems (reactions, genes):
- Fatty acid biosynthesis: 42, 7
- Purine metabolism: 27, 23
- Pyrimidine metabolism: 26, 25
- Citrate cycle (TCA cycle): 22, 18
- Aminoacyl-tRNA biosynthesis: 22, 25
- Carbon fixation pathways in prokaryotes: 21, 26
- Fatty acid degradation: 19, 3
- Ubiquinone and other terpenoid-quinone biosynthesis: 19, 9
- Pyruvate metabolism: 18, 19
- Valine, leucine and isoleucine degradation: 17, 12
- Fatty acid elongation: 13, 2
- Peptidoglycan biosynthesis: 13, 9
- Lysine biosynthesis: 11, 10
- Folate biosynthesis: 11, 5
- Glyoxylate and dicarboxylate metabolism: 10, 9
- Butanoate metabolism: 10, 14
- Glycine, serine and threonine metabolism: 10, 8
- Glycerophospholipid metabolism: 10, 8
- Lipopolysaccharide biosynthesis: 10, 9
- Biotin metabolism: 10, 5
- Biosynthesis of unsaturated fatty acids: 9, 6
- One carbon pool by folate: 9, 5
- Porphyrin and chlorophyll metabolism: 9, 9
- Carbon fixation in photosynthetic organisms: 8, 5
- Alanine, aspartate and glutamate metabolism: 8, 3
- Valine, leucine and isoleucine biosynthesis: 8, 2
- Reactions with no subsystem: 7, 13
- Propanoate metabolism: 7, 8
- Methane metabolism: 7, 9
- Cysteine and methionine metabolism: 7, 4
- Phenylalanine, tyrosine and tryptophan biosynthesis: 7, 1
- Amino sugar and nucleotide sugar metabolism: 7, 5
- Glycolysis / Gluconeogenesis: 6, 8
- Arginine and proline metabolism: 6, 3
- Cyanoamino acid metabolism: 6, 2
- Phenylalanine metabolism: 6, 2
- Lysine degradation: 5, 4
- D-Glutamine and D-glutamate metabolism: 5, 5
- Nitrogen metabolism: 5, 3
- Tryptophan metabolism: 4, 3
- Benzoate degradation: 4, 3
- Terpenoid backbone biosynthesis: 4, 4
- Glutathione metabolism: 4, 3
- Starch and sucrose metabolism: 4, 2
- Lipoic acid metabolism: 4, 2
- Taurine and hypotaurine metabolism: 3, 4
- Pantothenate and CoA biosynthesis: 3, 3
- Glucosinolate biosynthesis: 3, 1
- Tyrosine metabolism: 3, 1
- Selenocompound metabolism: 3, 3
- Inositol phosphate metabolism: 3, 1
- Geraniol degradation: 2, 1
- Tropane, piperidine and pyridine alkaloid biosynthesis: 2, 1
- Isoquinoline alkaloid biosynthesis: 2, 1
- D-Alanine metabolism: 2, 2
- Streptomycin biosynthesis: 2, 2
- Nicotinate and nicotinamide metabolism: 2, 4
- Limonene and pinene degradation: 2, 1
- Caprolactam degradation: 2, 1
- Sulfur metabolism: 2, 1
- Aminobenzoate degradation: 1, 1
- Synthesis and degradation of ketone bodies: 1, 1
- Polycyclic aromatic hydrocarbon degradation: 1, 1
- Novobiocin biosynthesis: 1, 1
- Pentose and glucuronate interconversions: 1, 1
- Ascorbate and aldarate metabolism: 1, 1
- Fructose and mannose metabolism: 1, 1
- Polyketide sugar unit biosynthesis: 1, 1
- Glycerolipid metabolism: 1, 1
- beta-Alanine metabolism: 1, 1
- Pentose phosphate pathway: 1, 1
- Zeatin biosynthesis: 1, 1
- Phenylpropanoid biosynthesis: 1, 1
- Toluene degradation: 1, 1

Biomass reaction BIOMASS_REACTION: glycine + L-tyrosine zwitterion + L-aspartate(1-) + L-lysinium(1+) + L-threonine zwitterion + L-isoleucine zwitterion + L-leucine zwitterion + L-valine zwitterion + L-argininium(1+) + L-asparagine zwitterion + glutamate(1-) + L-glutamine zwitterion + L-proline + L-histidine zwitterion + L-alanine zwitterion + L-serine + L-cysteine zwitterion + L-methionine zwitterion + L-phenylalanine + L-tryptophan zwitterion + AMP + GMP(3-) + CMP + UMP(2-) + dAMP + dGMP(2-) + dCMP(2-) + dTMP + glycogen + ATP => ADP + phosphate + biomass